Metabolic pathways - Vreelandella alkaliphila (part 6 of 9)
KEGG pathway halk01100
Organism: Vreelandella alkaliphila (Prokaryotes > Bacteria > other Gammaproteobacteria > Vreelandella)
Derived from the reference map by orthology, which does not show that the pathway is active here.

## Tyrosine degradation, tyrosine => homogentisate (module M00044, partly present)
4) 4-Maleylacetoacetate <=> 4-Fumarylacetoacetate (R03181, EC 5.2.1.2). Catalysed by maleylacetoacetate isomerase: maiA (CUU95_07555).
5) 4-Fumarylacetoacetate <=> Acetoacetate + Fumarate. Acetoacetate + Fumarate <=> 4-Fumarylacetoacetate + H2O (R01364, EC 3.7.1.2). Catalysed by fumarylacetoacetate (FAA) hydrolase: CUU95_07560.

## Purine degradation, xanthine => urea (module M00546, partly present)
1) Xanthine <=> Urate. Reaction R02103 (xdhA, xdhB), as in step 7 of module M00958.
2) Urate <=> 5-Hydroxyisourate. Urate + NADH + H+ + Oxygen <=> 5-Hydroxyisourate + NAD+ + H2O (R09514, EC 1.14.13.113). Catalysed by FAD-dependent urate hydroxylase: CUU95_16440; FAD-dependent urate hydroxylase: CUU95_10960.
3) 5-Hydroxyisourate <=> 5-Hydroxy-2-oxo-4-ureido-2,5-dihydro-1H-imidazole-5-carboxylate. 5-Hydroxyisourate + H2O <=> 5-Hydroxy-2-oxo-4-ureido-2,5-dihydro-1H-imidazole-5-carboxylate (R06601, EC 3.5.2.17). Catalysed by 5-hydroxyisourate hydrolase: uraH (CUU95_10065), uraH (CUU95_17430).
4) 5-Hydroxy-2-oxo-4-ureido-2,5-dihydro-1H-imidazole-5-carboxylate <=> (S)-Allantoin. 5-Hydroxy-2-oxo-4-ureido-2,5-dihydro-1H-imidazole-5-carboxylate <=> (S)-Allantoin + CO2 (R06604, EC 4.1.1.97). Catalysed by 2-oxo-4-hydroxy-4-carboxy-5-ureidoimidazoline decarboxylase: uraD (CUU95_10060), uraD (CUU95_17380).
5) (S)-Allantoin <=> Allantoate. (S)-Allantoin + H2O <=> Allantoate (R02425, EC 3.5.2.5). Catalysed by allantoinase: CUU95_10095.
6) Allantoate <=> Urea. Reaction R02422. No gene is listed for this step.

## Assimilatory sulfate reduction, sulfate => H2S (module M00176, partly present)
1) Sulfate <=> Adenylyl sulfate. ATP + Sulfate <=> Diphosphate + Adenylyl sulfate (R00529, EC 2.7.7.4). Catalysed by bifunctional enzyme CysN/CysC: CUU95_12730; sulfate adenylyltransferase subunit 1: CUU95_13015; sulfate adenylyltransferase subunit 2: CUU95_12725, CUU95_13010.
2) Adenylyl sulfate <=> 3'-Phosphoadenylyl sulfate. ATP + Adenylyl sulfate <=> ADP + 3'-Phosphoadenylyl sulfate (R00509, EC 2.7.1.25). Catalysed by bifunctional enzyme CysN/CysC: CUU95_12730.
3) 3'-Phosphoadenylyl sulfate <=> Sulfite. Thioredoxin + 3'-Phosphoadenylyl sulfate <=> Thioredoxin disulfide + Sulfite + Adenosine 3',5'-bisphosphate (R02021, EC 1.8.4.8). Catalysed by phosphoadenosine phosphosulfate reductase: CUU95_18060.
4) Sulfite <=> Hydrogen sulfide. Hydrogen sulfide + 3 NADP+ + 3 H2O <=> Sulfite + 3 NADPH + 3 H+ (R00858, EC 1.8.1.2). Catalysed by sulfite reductase (NADPH) hemoprotein beta-component: CUU95_15395.

## Arginine succinyltransferase pathway, arginine => glutamate (module M00879, partly present)
1) L-Arginine <=> N2-Succinyl-L-arginine. Succinyl-CoA + L-Arginine <=> CoA + N2-Succinyl-L-arginine (R00832, EC 2.3.1.109). Catalysed by arginine N-succinyltransferase: CUU95_11220, astA (CUU95_11225).
2) N2-Succinyl-L-arginine <=> N2-Succinyl-L-ornithine. N2-Succinyl-L-arginine + 2 H2O <=> N2-Succinyl-L-ornithine + CO2 + 2 Ammonia (R04189, EC 3.5.3.23). Catalysed by succinylarginine dihydrolase: astB (CUU95_11235).
3) N2-Succinyl-L-ornithine <=> N-Succinyl-L-glutamate 5-semialdehyde. Reaction R04217. No gene is listed for this step.
4) N-Succinyl-L-glutamate 5-semialdehyde <=> N-Succinyl-L-glutamate. N-Succinyl-L-glutamate 5-semialdehyde + NAD+ + H2O <=> N-Succinyl-L-glutamate + NADH + H+ (R05049, EC 1.2.1.71). Catalysed by succinylglutamic semialdehyde dehydrogenase: astD (CUU95_11230).
5) N-Succinyl-L-glutamate <=> L-Glutamate. N-Succinyl-L-glutamate + H2O <=> L-Glutamate + Succinate (R00411, EC 3.5.1.96). Catalysed by succinylglutamate desuccinylase: CUU95_11805.

## C10-C20 isoprenoid biosynthesis, bacteria (module M00364, partly present)
1) Dimethylallyl diphosphate + Isopentenyl diphosphate <=> Geranyl diphosphate. Dimethylallyl diphosphate + Isopentenyl diphosphate <=> Diphosphate + Geranyl diphosphate (R01658, EC 2.5.1.1). Catalysed by geranylgeranyl diphosphate synthase, type II: CUU95_06930.
2) Geranyl diphosphate + Isopentenyl diphosphate <=> trans,trans-Farnesyl diphosphate. Geranyl diphosphate + Isopentenyl diphosphate <=> Diphosphate + trans,trans-Farnesyl diphosphate (R02003, EC 2.5.1.10). Catalysed by geranylgeranyl diphosphate synthase, type II: CUU95_06930.
3) trans,trans-Farnesyl diphosphate + Isopentenyl diphosphate <=> Geranylgeranyl diphosphate. trans,trans-Farnesyl diphosphate + Isopentenyl diphosphate <=> Diphosphate + Geranylgeranyl diphosphate (R02061, EC 2.5.1.29). Catalysed by geranylgeranyl diphosphate synthase, type II: CUU95_06930.

## GABA biosynthesis, prokaryotes, putrescine => GABA (module M00136, partly present)
1) Putrescine <=> gamma-L-Glutamylputrescine. Reaction R07414. No gene is listed for this step.
2) gamma-L-Glutamylputrescine <=> gamma-Glutamyl-gamma-aminobutyraldehyde. gamma-L-Glutamylputrescine + H2O + Oxygen <=> gamma-Glutamyl-gamma-aminobutyraldehyde + Ammonia + Hydrogen peroxide (R07415, EC 1.4.3.-). Catalysed by gamma-glutamylputrescine oxidase: CUU95_08380.
3) gamma-Glutamyl-gamma-aminobutyraldehyde <=> 4-(L-gamma-Glutamylamino)butanoate. gamma-Glutamyl-gamma-aminobutyraldehyde + NAD+ + H2O <=> 4-(L-gamma-Glutamylamino)butanoate + NADH + H+ (R07417, EC 1.2.1.99). Catalysed by 4-(gamma-glutamylamino)butanal dehydrogenase: CUU95_07350. Alternatively: gamma-Glutamyl-gamma-aminobutyraldehyde + NADP+ + H2O <=> 4-(L-gamma-Glutamylamino)butanoate + NADPH + H+ (R07418, EC 1.2.1.99). Catalysed by 4-(gamma-glutamylamino)butanal dehydrogenase: CUU95_07350.
4) 4-(L-gamma-Glutamylamino)butanoate <=> 4-Aminobutanoate. Reaction R07419. No gene is listed for this step.

## C1-unit interconversion, prokaryotes (module M00140, partly present)
1) Tetrahydrofolate <=> 5,10-Methylenetetrahydrofolate. Reaction R00945 (glyA), as in step 4 of module M00975.
2) 5,10-Methylenetetrahydrofolate <=> 5,10-Methenyltetrahydrofolate. 5,10-Methylenetetrahydrofolate + NADP+ <=> 5,10-Methenyltetrahydrofolate + NADPH (R01220, EC 1.5.1.5). Catalysed by methylenetetrahydrofolate dehydrogenase (NADP+) / methenyltetrahydrofolate cyclohydrolase: CUU95_15095.
3) 5,10-Methenyltetrahydrofolate <=> 10-Formyltetrahydrofolate. 5,10-Methenyltetrahydrofolate + H2O <=> 10-Formyltetrahydrofolate + H+ (R01655, EC 3.5.4.9). Catalysed by methylenetetrahydrofolate dehydrogenase (NADP+) / methenyltetrahydrofolate cyclohydrolase: CUU95_15095.
4) 10-Formyltetrahydrofolate <=> Tetrahydrofolate. Reaction R00943. No gene is listed for this step.

## C4-dicarboxylic acid cycle, phosphoenolpyruvate carboxykinase type (module M00170, partly present)
1) Phosphoenolpyruvate <=> Oxaloacetate. Reaction R00345 (CUU95_13975), as in step 3 of module M00173.
2) Oxaloacetate <=> L-Aspartate. L-Aspartate + 2-Oxoglutarate <=> Oxaloacetate + L-Glutamate (R00355, EC 2.6.1.1). Catalysed by aspartate aminotransferase: CUU95_16305.
3) L-Aspartate <=> Oxaloacetate. Reaction R00355 (CUU95_16305), as in step 2 of module M00170.
4) Oxaloacetate <=> Phosphoenolpyruvate. ATP + Oxaloacetate <=> ADP + Phosphoenolpyruvate + CO2 (R00341, EC 4.1.1.49). Catalysed by phosphoenolpyruvate carboxykinase (ATP): CUU95_12355.

## Isoleucine biosynthesis, pyruvate => 2-oxobutanoate (module M00535, partly present)
1) Pyruvate <=> (R)-2-Methylmalate. Reaction R07399. No gene is listed for this step.
2) (R)-2-Methylmalate <=> 2-Methylmaleate. (R)-2-Methylmalate <=> 2-Methylmaleate + H2O (R03896, EC 4.2.1.35). Catalysed by 3-isopropylmalate/(R)-2-methylmalate dehydratase large subunit: leuC; 3-isopropylmalate/(R)-2-methylmalate dehydratase small subunit: leuD.
3) 2-Methylmaleate <=> D-erythro-3-Methylmalate. 2-Methylmaleate + H2O <=> D-erythro-3-Methylmalate (R03898, EC 4.2.1.35). Catalysed by 3-isopropylmalate/(R)-2-methylmalate dehydratase large subunit: leuC; 3-isopropylmalate/(R)-2-methylmalate dehydratase small subunit: leuD.
4) D-erythro-3-Methylmalate <=> 2-Oxobutanoate. 2-Oxobutanoate + CO2 + NADH + H+ <=> D-erythro-3-Methylmalate + NAD+ (R00994, EC 1.1.1.85). Catalysed by 3-isopropylmalate dehydrogenase: leuB.

## Catechol ortho-cleavage, catechol => 3-oxoadipate (module M00568, partly present)
1) Catechol <=> cis,cis-Muconate. Catechol + Oxygen <=> cis,cis-Muconate (R00817, EC 1.13.11.1). Catalysed by catechol 1,2-dioxygenase: catA (CUU95_06405).
2) cis,cis-Muconate <=> (S)-5-Oxo-2,5-dihydrofuran-2-acetate (R06989, EC 5.5.1.1). Catalysed by muconate cycloisomerase: CUU95_06395.
3) (S)-5-Oxo-2,5-dihydrofuran-2-acetate <=> 2-Oxo-2,3-dihydrofuran-5-acetate (R06990, EC 5.3.3.4). Catalysed by muconolactone D-isomerase: catC (CUU95_06400).
4) 2-Oxo-2,3-dihydrofuran-5-acetate <=> 3-Oxoadipate. Reaction R02991. No gene is listed for this step.

## Cysteine biosynthesis, methionine => cysteine (module M00609, partly present)
1) L-Methionine <=> S-Adenosyl-L-methionine. Reaction R00177 (CUU95_05605), as in step 1 of module M00034.
2) S-Adenosyl-L-methionine <=> S-Adenosyl-L-homocysteine. Reaction R10404. No gene is listed for this step.
3) S-Adenosyl-L-homocysteine <=> S-Ribosyl-L-homocysteine. S-Adenosyl-L-homocysteine + H2O <=> S-Ribosyl-L-homocysteine + Adenine (R00194, EC 3.2.2.9). Catalysed by adenosylhomocysteine nucleosidase: CUU95_15090.
4) S-Ribosyl-L-homocysteine <=> L-Homocysteine. S-Ribosyl-L-homocysteine <=> (S)-4,5-Dihydroxypentane-2,3-dione + L-Homocysteine (R01291, EC 4.4.1.21). Catalysed by S-ribosylhomocysteine lyase: CUU95_10360.
5) L-Homocysteine <=> L-Cystathionine. Reaction R10305. No gene is listed for this step.
6) L-Cystathionine <=> L-Cysteine. Reaction R01001. No gene is listed for this step.

## Dimethylsulfoniopropionate (DMSP) degradation, cleavage pathway, DMSP => acetyl-CoA (module M00991, partly present)
1) S,S-Dimethyl-beta-propiothetin <=> Dimethyl sulfide + 3-Hydroxypropanoate. Reaction R13452. No gene is listed for this step.
2) 3-Hydroxypropanoate <=> 3-Oxopropanoate (R13457). Catalysed by 3-hydroxypropionate dehydrogenase: CUU95_11070.
3) 3-Oxopropanoate <=> Acetyl-CoA. 3-Oxopropanoate + CoA + NAD+ <=> Acetyl-CoA + CO2 + NADH + H+ (R00705, EC 1.2.1.18, 1.2.1.27). Catalysed by malonate-semialdehyde dehydrogenase (acetylating) / methylmalonate-semialdehyde dehydrogenase: mmsA (CUU95_08225), mmsA (CUU95_08480), mmsA (CUU95_11065), mmsA (CUU95_11345). Alternatively: 3-Oxopropanoate + CoA + NADP+ <=> Acetyl-CoA + CO2 + NADPH + H+ (R00706, EC 1.2.1.18). Catalysed by malonate-semialdehyde dehydrogenase (acetylating) / methylmalonate-semialdehyde dehydrogenase: mmsA.

## Tyrosine biosynthesis, chorismate => arogenate => tyrosine (module M00040, partly present)
1) Chorismate <=> Prephenate (R01715, EC 5.4.99.5). Catalysed by chorismate mutase / prephenate dehydratase: CUU95_14870.
2) Prephenate <=> L-Arogenate. Reaction R01731. No gene is listed for this step.
3) L-Arogenate <=> L-Tyrosine. L-Arogenate + NAD+ <=> L-Tyrosine + CO2 + NADH + H+ (R00732, EC 1.3.1.43). Catalysed by cyclohexadieny/prephenate dehydrogenase / 3-phosphoshikimate 1-carboxyvinyltransferase: CUU95_14875.

## GDP-DDmanHep biosynthesis, sedoheptulose-7P => GDP-DDmanHep (module M01028, partly present)
1) Sedoheptulose 7-phosphate <=> D-glycero-alpha-D-manno-Heptose 7-phosphate (R09769, EC 5.3.1.28). Catalysed by D-sedoheptulose 7-phosphate isomerase: CUU95_13505.
2) D-glycero-alpha-D-manno-Heptose 7-phosphate <=> D-glycero-alpha-D-manno-Heptose 1,7-bisphosphate. Reaction R09770. No gene is listed for this step.
3) D-glycero-alpha-D-manno-Heptose 1,7-bisphosphate <=> D-glycero-alpha-D-manno-Heptose 1-phosphate. D-glycero-alpha-D-manno-Heptose 1,7-bisphosphate + H2O <=> D-glycero-alpha-D-manno-Heptose 1-phosphate + Orthophosphate (R09771, EC 3.1.3.83). Catalysed by D-glycero-D-manno-heptose 1,7-bisphosphate phosphatase: CUU95_05855.
4) D-glycero-alpha-D-manno-Heptose 1-phosphate <=> GDP-D-glycero-alpha-D-manno-heptose. Reaction R09772. No gene is listed for this step.

## Dimethylsulfoniopropionate (DMSP) degradation, demethylation pathway, DMSP => methanethiol (module M00990, partly present)
1) S,S-Dimethyl-beta-propiothetin <=> 3-(Methylthio)propanoate. Reaction R10333. No gene is listed for this step.
2) 3-(Methylthio)propanoate <=> 3-(Methylthio)propanoyl-CoA. ATP + 3-(Methylthio)propanoate + CoA <=> AMP + Diphosphate + 3-(Methylthio)propanoyl-CoA (R10820, EC 6.2.1.44). Catalysed by 3-(methylthio)propionyl---CoA ligase: CUU95_01210.
3) 3-(Methylthio)propanoyl-CoA <=> 3-(Methylthio)acryloyl-CoA. 3-(Methylthio)propanoyl-CoA + Acceptor <=> 3-(Methylthio)acryloyl-CoA + Reduced acceptor (R11130, EC 1.3.99.41). Catalysed by 3-(methylsulfanyl)propanoyl-CoA dehydrogenase: CUU95_01215, CUU95_17765.
4) 3-(Methylthio)acryloyl-CoA <=> Methanethiol + Acetaldehyde. Reaction R10936. No gene is listed for this step.

## GDP-Man biosynthesis, Man => GDP-Man (module M01015, partly present)
1) D-Mannose <=> D-Mannose 6-phosphate. Reaction R01326. No gene is listed for this step.
2) D-Mannose 6-phosphate <=> D-Mannose 1-phosphate (R01818, EC 5.4.2.8). Catalysed by phosphomannomutase / phosphoglucomutase: CUU95_03495.
3) D-Mannose 1-phosphate <=> GDP-mannose. GTP + D-Mannose 1-phosphate <=> Diphosphate + GDP-mannose (R00885, EC 2.7.7.13). Catalysed by mannose-1-phosphate guanylyltransferase: CUU95_01270.

## Further reactions
* 3-Hydroxypropionyl-CoA <=> Propenoyl-CoA. 3-Hydroxypropionyl-CoA <=> Propenoyl-CoA + H2O (R03045, EC 4.2.1.17). Catalysed by enoyl-CoA hydratase: CUU95_07660; 3-hydroxyacyl-CoA dehydrogenase / enoyl-CoA hydratase / 3-hydroxybutyryl-CoA epimerase / enoyl-CoA isomerase: CUU95_17645.
* 3-Oxo-OPC8-CoA <=> OPC6-CoA. OPC6-CoA + Acetyl-CoA <=> CoA + 3-Oxo-OPC8-CoA (R07891, EC 2.3.1.16). Catalysed by acetyl-CoA acyltransferase: CUU95_04600, CUU95_17640.
* 3-Oxo-OPC6-CoA <=> OPC4-CoA. OPC4-CoA + Acetyl-CoA <=> CoA + 3-Oxo-OPC6-CoA (R07895, EC 2.3.1.16). Catalysed by acetyl-CoA acyltransferase: CUU95_04600, CUU95_17640.
* 3-Oxo-OPC4-CoA <=> (+)-7-Isojasmonic acid CoA. (+)-7-Isojasmonic acid CoA + Acetyl-CoA <=> CoA + 3-Oxo-OPC4-CoA (R07899, EC 2.3.1.16). Catalysed by acetyl-CoA acyltransferase: CUU95_04600, CUU95_17640.
* Acetoacetyl-CoA <=> (R)-3-Hydroxybutanoyl-CoA. (R)-3-Hydroxybutanoyl-CoA + NADP+ <=> Acetoacetyl-CoA + NADPH + H+ (R01977, EC 1.1.1.36). Catalysed by acetoacetyl-CoA reductase: CUU95_03745.
* 2-Oxoglutarate <=> L-Glutamate. L-Glutamate + NADP+ + H2O <=> 2-Oxoglutarate + Ammonia + NADPH + H+ (R00248, EC 1.4.1.13, 1.4.1.4). Catalysed by glutamate dehydrogenase (NADP+): CUU95_12775; glutamate synthase (NADPH) large chain: CUU95_02470; glutamate synthase (NADPH) small chain: CUU95_02465.
* trans-Anhydromevalonate 5-phosphate <=> Isopentenyl phosphate. trans-Anhydromevalonate 5-phosphate <=> Isopentenyl phosphate + CO2 (R12895, EC 4.1.1.126). Catalysed by flavin prenyltransferase: CUU95_16675.
* (5S,6S)-6-Amino-5-hydroxycyclohexa-1,3-diene-1-carboxylate <=> (1R,6S)-6-Amino-5-oxocyclohex-2-ene-1-carboxylate (R09707, EC 5.3.3.17). Catalysed by trans-2,3-dihydro-3-hydroxyanthranilate isomerase: CUU95_08500.
* 2-Phosphoglycolate <=> Glycolate. 2-Phosphoglycolate + H2O <=> Glycolate + Orthophosphate (R01334, EC 3.1.3.18). Catalysed by phosphoglycolate phosphatase: CUU95_00125, CUU95_13700.
* Glycolate + Oxygen <=> Glyoxylate + Hydrogen peroxide (R00475, EC 1.1.3.15). Catalysed by glycolate dehydrogenase FAD-linked subunit: CUU95_10035; glycolate dehydrogenase FAD-binding subunit: CUU95_10030; glycolate dehydrogenase iron-sulfur subunit: CUU95_10025.
* 1,4-Dihydroxy-2-naphthoate + all-trans-Polyprenyl diphosphate <=> Demethylmenaquinol. all-trans-Polyprenyl diphosphate + 1,4-Dihydroxy-2-naphthoate <=> Demethylmenaquinol + Diphosphate + CO2 (R10757, EC 2.5.1.74). Catalysed by 1,4-dihydroxy-2-naphthoate polyprenyltransferase: menA (CUU95_14560).
* Demethylmenaquinol <=> Menaquinol. Demethylmenaquinol + S-Adenosyl-L-methionine <=> Menaquinol + S-Adenosyl-L-homocysteine (R09736, EC 2.1.1.163). Catalysed by demethylmenaquinone methyltransferase / 2-methoxy-6-polyprenyl-1,4-benzoquinol methylase: CUU95_09555.
* UDP-glucose <=> UDP-glucuronate. UDP-glucose + H2O + 2 NAD+ <=> UDP-glucuronate + 2 NADH + 2 H+ (R00286, EC 1.1.1.22). Catalysed by UDPglucose 6-dehydrogenase: CUU95_12520, CUU95_12580, CUU95_15275.
* trans-3-Hydroxycinnamate <=> trans-2,3-Dihydroxycinnamate. trans-3-Hydroxycinnamate + Oxygen + NADH + H+ <=> trans-2,3-Dihydroxycinnamate + H2O + NAD+ (R06787, EC 1.14.13.127). Catalysed by 3-(3-hydroxy-phenyl)propionate hydroxylase: CUU95_07575.
* Coproporphyrin III <=> Fe-coproporphyrin III. Fe-coproporphyrin III + 2 H+ <=> Coproporphyrin III + Fe2+ (R11329, EC 4.99.1.9). Catalysed by protoporphyrin/coproporphyrin ferrochelatase: CUU95_11975.
* Pyruvate <=> L-Alanine. L-Alanine + 2-Oxoglutarate <=> Pyruvate + L-Glutamate (R00258, EC 2.6.1.2). Catalysed by alanine-synthesizing transaminase: CUU95_00635.
* N-Acetyl-L-citrulline <=> L-Citrulline. N-Acetyl-L-citrulline + H2O <=> Acetate + L-Citrulline (R09107, EC 3.5.1.16). Catalysed by acetylornithine deacetylase: CUU95_04595, argE.
* Anthraniloyl-CoA <=> 2-Methylquinolin-4-ol. Anthraniloyl-CoA + 2 Malonyl-CoA <=> 2-Methylquinolin-4-ol + 3 CO2 + 3 CoA (R12049, EC 2.3.1.-). Catalysed by acyl carrier protein: CUU95_13740.
* Indoleglycerol phosphate <=> Indole. Indoleglycerol phosphate <=> Indole + D-Glyceraldehyde 3-phosphate (R02340, EC 4.2.1.20). Catalysed by tryptophan synthase alpha chain: CUU95_11550, CUU95_16360; tryptophan synthase beta chain: trpB.
* Acetate <=> Acetyl-CoA. ATP + Acetate + CoA <=> AMP + Diphosphate + Acetyl-CoA (R00235, EC 6.2.1.1). Catalysed by acetyl-CoA synthetase: acs (CUU95_09890), CUU95_17775.
* 5,10-Methylenetetrahydrofolate <=> 5-Methyltetrahydrofolate. 5-Methyltetrahydrofolate + NAD+ <=> 5,10-Methylenetetrahydrofolate + NADH + H+ (R07168, EC 1.5.1.54). Catalysed by methylenetetrahydrofolate reductase (NADH): metF (CUU95_05590).
* Thiamin monophosphate <=> Thiamine. Thiamin monophosphate + H2O <=> Thiamine + Orthophosphate (R02135, EC 3.1.3.100). Catalysed by ribosome biogenesis GTPase / thiamine phosphate phosphatase: CUU95_13160.
* 3-Ureidopropionate <=> beta-Alanine. 3-Ureidopropionate + H2O <=> beta-Alanine + CO2 + Ammonia (R00905, EC 3.5.1.6). Catalysed by beta-ureidopropionase / N-carbamoyl-L-amino-acid hydrolase: CUU95_07355, CUU95_08455.
* (R)-3-Ureidoisobutyrate <=> (R)-3-Amino-2-methylpropanoate. (R)-3-Ureidoisobutyrate + H2O <=> (R)-3-Amino-2-methylpropanoate + CO2 + Ammonia (R04666, EC 3.5.1.6). Catalysed by beta-ureidopropionase / N-carbamoyl-L-amino-acid hydrolase: CUU95_07355, CUU95_08455.
* L-Threonine <=> 2-Oxobutanoate. L-Threonine <=> 2-Oxobutanoate + Ammonia (R00996, EC 4.3.1.19). Catalysed by threonine dehydratase: ilvA.
* (Gal)1 (GlcNAc)2 (S)1 <=> (Gal)1 (GlcNAc)1 (S)1. G13074 + H2O <=> G01391 + N-Acetyl-D-glucosamine (R07809, EC 3.2.1.52). Catalysed by hexosaminidase: CUU95_00870.
* (Gal)1 (GlcNAc)2 (S)2 <=> (Gal)1 (GlcNAc)1 (S)1. G13073 + H2O <=> G01391 + N-Acetyl-D-glucosamine 6-sulfate (R07810, EC 3.2.1.52). Catalysed by hexosaminidase: CUU95_00870.
* 7,8-Dihydroneopterin 3'-triphosphate <=> 6-Pyruvoyltetrahydropterin. 7,8-Dihydroneopterin 3'-triphosphate <=> 6-Pyruvoyltetrahydropterin + Triphosphate (R04286, EC 4.2.3.12). Catalysed by 6-pyruvoyltetrahydropterin/6-carboxytetrahydropterin synthase: CUU95_01315.
* L-Serine <=> O-Acetyl-L-serine. L-Serine + Acetyl-CoA <=> O-Acetyl-L-serine + CoA (R00586, EC 2.3.1.30). Catalysed by serine O-acetyltransferase: cysE (CUU95_02855).
* Ammonia <=> L-Glutamine. ATP + L-Glutamate + Ammonia <=> ADP + Orthophosphate + L-Glutamine (R00253, EC 6.3.1.2). Catalysed by glutamine synthetase: glnA (CUU95_04700), CUU95_08385.
* (2R)-3-Sulfolactate <=> 3-Sulfopyruvate. (2R)-3-Sulfolactate + NAD+ <=> 3-Sulfopyruvate + NADH + H+ (R07136, EC 1.1.1.37). Catalysed by malate dehydrogenase: CUU95_12395.
* Acetoacetate <=> (R)-3-Hydroxybutanoate. (R)-3-Hydroxybutanoate + NAD+ <=> Acetoacetate + NADH + H+ (R01361, EC 1.1.1.30). Catalysed by 3-hydroxybutyrate dehydrogenase: CUU95_15065.
* 4'-Dephosphorylated 1-PEtN-KDO-lipid A <=> H. pylori KDO-lipid A. 4'-Dephosphorylated 1-PEtN-KDO-lipid A + H2O <=> H. pylori KDO-lipid A + (R)-3-(Tetradecanoyloxy)hexadecanoic acid (R12204, EC 3.1.1.-). Catalysed by lipid A 3-O-deacylase: CUU95_01185.
* 8-Amino-7-(carboxyamino)nonanoate <=> Dethiobiotin. 8-Amino-7-(carboxyamino)nonanoate + ATP <=> Dethiobiotin + ADP + Orthophosphate (R12934, EC 6.3.3.3). Catalysed by dethiobiotin synthetase: bioD.
* D-Glucose 1-phosphate <=> CDP-glucose. CTP + D-Glucose 1-phosphate <=> Diphosphate + CDP-glucose (R00956, EC 2.7.7.33). Catalysed by glucose-1-phosphate cytidylyltransferase: rfbF (CUU95_02415).
* CDP-4-dehydro-6-deoxy-D-glucose <=> CDP-4-dehydro-3,6-dideoxy-D-glucose. CDP-4-dehydro-3,6-dideoxy-D-glucose + NAD+ + H2O <=> CDP-4-dehydro-6-deoxy-D-glucose + NADH + H+ (R03391, EC 1.17.1.1). Catalysed by CDP-4-dehydro-6-deoxyglucose reductase, E3: CUU95_03290.
* CDP-4-dehydro-6-deoxy-D-glucose <=> CDP-4-dehydro-3,6-dideoxy-D-glucose. CDP-4-dehydro-3,6-dideoxy-D-glucose + NADP+ + H2O <=> CDP-4-dehydro-6-deoxy-D-glucose + NADPH + H+ (R03392, EC 1.17.1.1). Catalysed by CDP-4-dehydro-6-deoxyglucose reductase, E3: CUU95_03290.
* S-Adenosyl-L-methionine <=> S-Adenosyl-L-homocysteine. S-Adenosyl-L-methionine + DNA cytosine <=> S-Adenosyl-L-homocysteine + 5-Methylcytosine in DNA (R04858, EC 2.1.1.37). Catalysed by DNA (cytosine-5)-methyltransferase 1: CUU95_00090, CUU95_18410.
* 1D-myo-Inositol 3-phosphate <=> myo-Inositol. 1D-myo-Inositol 3-phosphate + H2O <=> myo-Inositol + Orthophosphate (R01187, EC 3.1.3.25). Catalysed by myo-inositol-1(or 4)-monophosphatase: CUU95_01830, CUU95_02845, CUU95_14945.
* N-Acetylputrescine <=> N4-Acetylaminobutanal. N-Acetylputrescine + H2O + Oxygen <=> N4-Acetylaminobutanal + Ammonia + Hydrogen peroxide (R04025, EC 1.4.3.4). Catalysed by monoamine oxidase: CUU95_01955.
* (S)-Malate <=> Pyruvate + CO2. (S)-Malate + NADP+ <=> Pyruvate + CO2 + NADPH + H+ (R00216, EC 1.1.1.40). Catalysed by malate dehydrogenase (oxaloacetate-decarboxylating)(NADP+): CUU95_09595.
* UDP-alpha-D-galactose <=> UDP-glucose. UDP-glucose <=> UDP-alpha-D-galactose (R00291, EC 5.1.3.2). Catalysed by UDP-glucose 4-epimerase: galE (CUU95_12620).
* 1-Acyl-sn-glycerol 3-phosphate <=> Phosphatidate. Phosphatidate + CoA <=> 1-Acyl-sn-glycerol 3-phosphate + Acyl-CoA (R02241, EC 2.3.1.51). Catalysed by 1-acyl-sn-glycerol-3-phosphate acyltransferase: CUU95_05190.
* (S)-1-Pyrroline-5-carboxylate <=> L-Proline. L-Proline + NAD+ <=> (S)-1-Pyrroline-5-carboxylate + NADH + H+ (R01248, EC 1.5.1.2). Catalysed by pyrroline-5-carboxylate reductase: CUU95_04085.
* Prephenate <=> Phenylpyruvate. Prephenate <=> Phenylpyruvate + H2O + CO2 (R01373, EC 4.2.1.51). Catalysed by chorismate mutase / prephenate dehydratase: CUU95_14870.
* Phenylpyruvate <=> L-Phenylalanine. L-Phenylalanine + 2-Oxoglutarate <=> Phenylpyruvate + L-Glutamate (R00694, EC 2.6.1.1, 2.6.1.9). Catalysed by aspartate aminotransferase: CUU95_16305; histidinol-phosphate aminotransferase: CUU95_02750, CUU95_09120.
* Prephenate <=> 3-(4-Hydroxyphenyl)pyruvate. Prephenate + NAD+ <=> 3-(4-Hydroxyphenyl)pyruvate + CO2 + NADH + H+ (R01728, EC 1.3.1.12). Catalysed by cyclohexadieny/prephenate dehydrogenase / 3-phosphoshikimate 1-carboxyvinyltransferase: CUU95_14875.
* L-Ornithine <=> D-Ornithine (R00672, EC 5.1.1.10). Catalysed by amino-acid racemase: CUU95_01155; amino-acid racemase: alr.
* L-Arogenate <=> L-Phenylalanine. L-Arogenate <=> L-Phenylalanine + H2O + CO2 (R00691, EC 4.2.1.51). Catalysed by chorismate mutase / prephenate dehydratase: CUU95_14870.
* Nitrite <=> Ammonia. Ammonia + 3 NADP+ + 2 H2O <=> Nitrite + 3 NADPH + 3 H+ (R00789, EC 1.7.1.4). Catalysed by nitrite reductase [NAD(P)H] large subunit: CUU95_01735.
* D-Glucose 1-phosphate <=> D-Glucose 6-phosphate (R08639, EC 5.4.2.2). Catalysed by phosphoglucomutase: CUU95_12700; phosphomannomutase / phosphoglucomutase: CUU95_03495.
* Hexadecanoic acid <=> Palmitoyl-CoA. ATP + Hexadecanoic acid + CoA <=> AMP + Palmitoyl-CoA + Diphosphate (R01280, EC 6.2.1.3). Catalysed by long-chain-fatty-acid---CoA ligase: CUU95_17890.
* D-Ribose 5-phosphate <=> 5-Phospho-alpha-D-ribose 1-diphosphate. ATP + D-Ribose 5-phosphate <=> AMP + 5-Phospho-alpha-D-ribose 1-diphosphate (R01049, EC 2.7.6.1). Catalysed by ribose-phosphate pyrophosphokinase: CUU95_00325.
* Thiosulfate <=> Sulfate. Thiosulfate + 5 H2O + 8 Ferricytochrome c <=> 2 Sulfate + 8 Ferrocytochrome c + 10 H+ (R10151). Catalysed by sulfur-oxidizing protein SoxY: CUU95_07995.
* 2-Oxoadipate <=> Glutaryl-CoA. 2-Oxoadipate + CoA + NAD+ <=> Glutaryl-CoA + CO2 + NADH + H+ (R01933, EC 1.2.1.-). Catalysed by dihydrolipoyl dehydrogenase: lpdA; 2-oxoglutarate dehydrogenase E2 component (dihydrolipoamide succinyltransferase): CUU95_00935.
* Malonyl-[acyl-carrier protein] + Hexadecanoyl-[acp] <=> 3-Oxostearoyl-[acp]. Hexadecanoyl-[acp] + Malonyl-[acyl-carrier protein] <=> 3-Oxostearoyl-[acp] + Acyl-carrier protein + CO2 (R07762, EC 2.3.1.179, 2.3.1.41). Catalysed by 3-oxoacyl-[acyl-carrier-protein] synthase I: CUU95_05185; 3-oxoacyl-[acyl-carrier-protein] synthase II: fabF.
* 3-Oxostearoyl-[acp] <=> (3R)-3-Hydroxyoctadecanoyl-[acyl-carrier protein]. 3-Oxostearoyl-[acp] + NADPH + H+ <=> (3R)-3-Hydroxyoctadecanoyl-[acyl-carrier protein] + NADP+ (R07763, EC 1.1.1.100). Catalysed by 3-oxoacyl-[acyl-carrier protein] reductase: fabG.
* (3R)-3-Hydroxyoctadecanoyl-[acyl-carrier protein] <=> (2E)-Octadecenoyl-[acp]. (3R)-3-Hydroxyoctadecanoyl-[acyl-carrier protein] <=> (2E)-Octadecenoyl-[acp] + H2O (R07764, EC 2.3.1.-, 4.2.1.-). Catalysed by 3-hydroxyacyl-[acyl-carrier-protein] dehydratase: fabZ.
* (2E)-Octadecenoyl-[acp] <=> Octadecanoyl-[acyl-carrier protein]. (2E)-Octadecenoyl-[acp] + NADH + H+ <=> Octadecanoyl-[acyl-carrier protein] + NAD+ (R07765, EC 1.3.1.9). Catalysed by enoyl-[acyl-carrier protein] reductase I: CUU95_14605.
* Retinol <=> Retinal. Retinol + NAD+ <=> Retinal + NADH + H+ (R02124, EC 1.1.1.1). Catalysed by S-(hydroxymethyl)glutathione dehydrogenase / alcohol dehydrogenase: CUU95_10650; alcohol dehydrogenase, propanol-preferring: CUU95_10210.
* CoA <=> Acyl-carrier protein. CoA + Apo-[acyl-carrier protein] <=> Adenosine 3',5'-bisphosphate + Acyl-carrier protein (R01625, EC 2.7.8.7). Catalysed by holo-[acyl-carrier protein] synthase: CUU95_13945.
* Pantetheine 4'-phosphate <=> Dephospho-CoA. Dephospho-CoA + H2O <=> Pantetheine 4'-phosphate + AMP (R03036, EC 3.6.1.9). Catalysed by nucleoside triphosphate diphosphatase: CUU95_13970.
* Butanoyl-CoA <=> Acetoacetyl-CoA. Butanoyl-CoA + Acetoacetate <=> Butanoic acid + Acetoacetyl-CoA (R01365, EC 2.8.3.9). Catalysed by acetate CoA/acetoacetate CoA-transferase alpha subunit: CUU95_04585.
* Acetoacetyl-CoA <=> Acetoacetate. Succinyl-CoA + Acetoacetate <=> Succinate + Acetoacetyl-CoA (R00410, EC 2.8.3.5). Catalysed by 3-oxoacid CoA-transferase subunit A: CUU95_15040; 3-oxoacid CoA-transferase subunit B: CUU95_15045.
* Acetoacetyl-CoA <=> Acetoacetate. Acetoacetyl-CoA + Acetate <=> Acetoacetate + Acetyl-CoA (R01359, EC 2.8.3.8). Catalysed by acetate CoA/acetoacetate CoA-transferase alpha subunit: CUU95_04585.
* Acetoacetyl-CoA <=> (S)-3-Hydroxybutanoyl-CoA. (S)-3-Hydroxybutanoyl-CoA + NADP+ <=> Acetoacetyl-CoA + NADPH + H+ (R01976, EC 1.1.1.157). Catalysed by 3-hydroxybutyryl-CoA dehydrogenase: CUU95_01205, paaC.
* (S)-3-Hydroxybutanoyl-CoA <=> (R)-3-Hydroxybutanoyl-CoA (R03276, EC 5.1.2.3). Catalysed by 3-hydroxyacyl-CoA dehydrogenase / enoyl-CoA hydratase / 3-hydroxybutyryl-CoA epimerase / enoyl-CoA isomerase: CUU95_17645.
* (R)-3-Hydroxybutanoyl-CoA <=> Poly-beta-hydroxybutyrate. n (R)-3-Hydroxybutanoyl-CoA <=> Poly-beta-hydroxybutyrate + n CoA (R04254, EC 2.3.1.304). Catalysed by poly[(R)-3-hydroxyalkanoate] polymerase subunit PhaC: CUU95_00470.
* Crotonoyl-CoA <=> Butanoyl-CoA. Butanoyl-CoA + NAD+ <=> Crotonoyl-CoA + NADH + H+ (R01171, EC 1.3.1.44). Catalysed by enoyl-[acyl-carrier protein] reductase / trans-2-enoyl-CoA reductase (NAD+): CUU95_11200.
* 3-Oxopropanoate <=> beta-Alanine. L-Alanine + 3-Oxopropanoate <=> Pyruvate + beta-Alanine (R00907, EC 2.6.1.18). Catalysed by beta-alanine--pyruvate transaminase: CUU95_08475.
* 3-Oxopropanoate <=> beta-Alanine. beta-Alanine + 2-Oxoglutarate <=> 3-Oxopropanoate + L-Glutamate (R00908, EC 2.6.1.19). Catalysed by 4-aminobutyrate aminotransferase / (S)-3-amino-2-methylpropionate transaminase / 5-aminovalerate transaminase: gabT.
* Propanoyl-CoA <=> Propanoyl phosphate. Propanoyl-CoA + Orthophosphate <=> Propanoyl phosphate + CoA (R00921, EC 2.3.1.8). Catalysed by phosphate acetyltransferase: CUU95_14610; phosphate acetyltransferase: CUU95_01470.
* Propanoyl-CoA <=> 2-Methylacetoacetyl-CoA. Propanoyl-CoA + Acetyl-CoA <=> CoA + 2-Methylacetoacetyl-CoA (R00927, EC 2.3.1.16). Catalysed by acetyl-CoA acyltransferase: CUU95_04600, CUU95_17640.
* Propanoyl-CoA <=> Enzyme N6-(S-propyldihydrolipoyl)lysine. Propanoyl-CoA + Enzyme N6-(dihydrolipoyl)lysine <=> CoA + Enzyme N6-(S-propyldihydrolipoyl)lysine (R10998, EC 2.3.1.168). Catalysed by 2-oxoisovalerate dehydrogenase E2 component (dihydrolipoyl transacylase): CUU95_15740.
* L-Glutamate <=> L-Glutamine. L-Glutamine + H2O <=> L-Glutamate + Ammonia (R00256, EC 3.5.1.2, 6.3.5.5). Catalysed by glutaminase: CUU95_16785; carbamoyl-phosphate synthase large subunit: carB; carbamoyl-phosphate synthase small subunit: CUU95_04265.
* 2-Oxoglutaramate <=> 2-Oxoglutarate. 2-Oxoglutaramate + H2O <=> 2-Oxoglutarate + Ammonia (R00269, EC 3.5.1.3). Catalysed by omega-amidase: CUU95_15695.
